One subsystem of Path2Models BMID000000141886, a genome-scale metabolic model of Streptosporangium roseum (strain ATCC 12428 / DSM 43021 / JCM 3005 / NI 9100): 4 reactions and 15 genes.
The model assigns no subsystems; reactions are grouped by the KEGG pathway of their KEGG reaction, so a group may be only a fragment of its pathway. Arrows are two-way because the pipeline did not curate directions.

1. dTDP-6-deoxy-L-talose:NADP+ 4-oxidoreductase, EC 1.1.1.133, 1.1.1.134
   H(+) + dTDP-4-dehydro-6-deoxy-L-mannose(2-) + NADPH ⇌ NADP(+) + dTDP-6-deoxy-beta-L-mannose  (intracellular)
   Genes: Sros_0633 or Sros_9208 or MetaCyc_GI0V_640_MONOMER

2. dTDP-4-dehydro-6-deoxy-D-glucose 3,5-epimerase, EC 5.1.3.13
   dTDP-4-dehydro-6-deoxy-L-mannose(2-) ⇌ dTDP-4-dehydro-6-deoxy-alpha-D-glucose  (intracellular)
   Genes: Sros_0634 or Sros_0651 or MetaCyc_GI0V_641_MONOMER or MetaCyc_GI0V_658_MONOMER

3. dTDPglucose 4,6-hydro-lyase, EC 4.2.1.46
   H2O + dTDP-4-dehydro-6-deoxy-alpha-D-glucose ⇌ dTDP-alpha-D-glucose  (intracellular)
   Genes: Sros_0632 or Sros_2462 or Sros_6490 or MetaCyc_GI0V_639_MONOMER or MetaCyc_GI0V_6535_MONOMER

4. dTTP:alpha-D-glucose-1-phosphate thymidylyltransferase, EC 2.7.7.24, 2.7.7.33
   H(+) + diphosphate(3-) + dTDP-alpha-D-glucose ⇌ H(+) + dTTP(3-) + alpha-D-glucose 1-phosphate(2-)  (intracellular)
   Genes: Sros_0631 or Sros_6491 or MetaCyc_GI0V_638_MONOMER

Subsystem: Polyketide sugar unit biosynthesis